One subsystem of Path2Models BMID000000140451, a genome-scale metabolic model of Micrococcus luteus (strain ATCC 4698 / DSM 20030 / JCM 1464 / NBRC 3333 / NCIMB 9278 / NCTC 2665 / VKM Ac-2230): 67 reactions and 67 genes.
The model assigns no subsystems; reactions are grouped by the KEGG pathway of their KEGG reaction, so a group may be only a fragment of its pathway. Arrows are two-way because the pipeline did not curate directions.

- UDP + ADP <-> ATP + UMP(2-) in the intracellular. ATP:UMP phosphotransferase (EC 2.7.4.14, 2.7.4.22, 2.7.4.25, 2.7.4.4), encoded by Mlut_06760 or Mlut_14050 or MetaCyc_GHH6_675_MONOMER or MetaCyc_GHH6_1402_MONOMER.
- uracil + 5-phosphoribosyl diphosphate <-> diphosphate(3-) + UMP(2-) in the intracellular. UMP:diphosphate phospho-alpha-D-ribosyltransferase (EC 2.4.2.9), encoded by Mlut_03340 or Mlut_12630 or MetaCyc_GHH6_333_MONOMER or MetaCyc_GHH6_1260_MONOMER.
- orotate + 5-phosphoribosyl diphosphate <-> diphosphate(3-) + orotidine 5'-phosphate(3-) in the intracellular. Orotidine-5'-phosphate:diphosphate phospho-alpha-D-ribosyl-transferase (EC 2.4.2.10), encoded by Mlut_01980 or MetaCyc_GHH6_198_MONOMER.
- H(+) + orotidine 5'-phosphate(3-) <-> CO(2) + UMP(2-) in the intracellular. orotidine-5'-phosphate carboxy-lyase (UMP-forming) (EC 4.1.1.23), encoded by Mlut_12570 or MetaCyc_GHH6_1254_MONOMER.
- H(+) + ADP + UMP(2-) <-> uridine + ATP in the intracellular. ATP:uridine 5'-phosphotransferase (EC 2.7.1.48), encoded by Mlut_10560 or MetaCyc_GHH6_1054_MONOMER.
- 2 H(+) + UDP + UMP(2-) <-> UTP (3-) + uridine in the intracellular. UTP:uridine 5'-phosphotransferase (EC 2.7.1.48), encoded by Mlut_10560.
- H(+) + uridine + GTP <-> H(+) + GDP(2-) + UMP(2-) in the intracellular. GTP:uridine 5'-phosphotransferase (EC 2.7.1.48), encoded by Mlut_10560 or MetaCyc_GHH6_1054_MONOMER.
- H(+) + cytidine + GTP <-> H(+) + GDP(2-) + CMP in the intracellular. GTP:cytidine 5'-phosphotransferase (EC 2.7.1.-, 2.7.1.48), encoded by Mlut_10560.
- 2 H(+) + UMP(2-) + IDP <-> uridine + ITP(3-) in the intracellular. ITP:uridine 5'-phosphotransferase (EC 2.7.1.48), encoded by Mlut_10560.
- 2 H(+) + CMP + IDP <-> cytidine + ITP(3-) in the intracellular. ITP:cytidine 5'-phosphotransferase (EC 2.7.1.48), encoded by Mlut_10560.
- H(+) + CMP + ADP <-> ATP + cytidine in the intracellular. ATP:cytidine 5'-phosphotransferase (EC 2.7.1.-, 2.7.1.48, 2.7.1.76), encoded by Mlut_10560.
- 2 H(+) + UDP + CMP <-> UTP (3-) + cytidine in the intracellular. UTP:cytidine 5'-phosphotransferase (EC 2.7.1.48), encoded by Mlut_10560.
- H(+) + CMP + dADP <-> dATP + cytidine in the intracellular. dATP:cytidine 5'-phosphotransferase (EC 2.7.1.48), encoded by Mlut_10560.
- 2 H(+) + CMP + dGDP <-> cytidine + dGTP(3-) in the intracellular. dGTP:cytidine 5'-phosphotransferase (EC 2.7.1.48), encoded by Mlut_10560.
- 2 H(+) + dTDP + CMP <-> cytidine + dTTP(3-) in the intracellular. dTTP:cytidine 5'-phosphotransferase (EC 2.7.1.48), encoded by Mlut_10560.
- 2 H(+) + CMP + dCDP <-> cytidine + dCTP(3-) in the intracellular. dCTP:cytidine 5'-phosphotransferase (EC 2.7.1.48), encoded by Mlut_10560.
- 2 H(+) + CMP + dUDP <-> cytidine + dUTP(3-) in the intracellular. dUTP:cytidine 5'-phosphotransferase (EC 2.7.1.48), encoded by Mlut_10560.
- H(+) + H2O + cytidine <-> NH4(+) + uridine in the intracellular. Cytidine aminohydrolase (EC 3.5.4.5), encoded by Mlut_04930 or MetaCyc_GHH6_492_MONOMER.
- H(+) + H2O + CTP(3-) <-> UTP (3-) + NH4(+) in the intracellular. CTP aminohydrolase (EC 3.5.4.13), encoded by Mlut_18990.
- 2 H(+) + CTP(3-) + ADP + phosphate <-> UTP (3-) + NH4(+) + ATP in the intracellular. UTP:ammonia ligase (ADP-forming) (EC 6.3.4.2), encoded by Mlut_14180.
- H(+) + H2O + dCTP(3-) <-> NH4(+) + dUTP(3-) in the intracellular. dCTP aminohydrolase (EC 3.5.4.13, 3.5.4.14), encoded by Mlut_18990 or MetaCyc_GHH6_1896_MONOMER.
- 2 H(+) + dUDP + UMP(2-) <-> uridine + dUTP(3-) in the intracellular. dUTP:uridine 5'-phosphotransferase (EC 2.7.1.48), encoded by Mlut_10560.
- H2O + dUTP(3-) <-> H(+) + diphosphate(3-) + dUMP in the intracellular. dUTP nucleotidohydrolase (EC 3.6.1.19, 3.6.1.23), encoded by Mlut_13120 or Mlut_04970 or Mlut_08380 or MetaCyc_GHH6_1309_MONOMER.
- dUDP + ADP <-> dUMP + ATP in the intracellular. ATP:dUMP phosphotransferase (EC 2.7.4.14, 2.7.4.22, 2.7.4.25, 2.7.4.4, 2.7.4.9, 2.7.4.-), encoded by Mlut_03690.
- H(+) + dUMP + ADP <-> ATP + 2'-deoxyuridine in the intracellular. ATP:deoxyuridine 5'-phosphotransferase (EC 2.7.1.21, 2.7.1.76), encoded by Mlut_02120 or MetaCyc_GHH6_212_MONOMER.
- H(+) + H2O + 2'-deoxycytidine <-> NH4(+) + 2'-deoxyuridine in the intracellular. Deoxycytidine aminohydrolase (EC 3.5.4.14, 3.5.4.5), encoded by Mlut_04930.
- 2'-deoxyuridine + phosphate <-> uracil + 2-deoxy-alpha-D-ribose 1-phosphate(2-) in the intracellular. deoxyuridine:orthophosphate 2-deoxy-D-ribosyltransferase (EC 2.4.2.1, 2.4.2.2, 2.4.2.23, 2.4.2.4), encoded by Mlut_05610 or Mlut_04940 or MetaCyc_GHH6_493_MONOMER.
- thymidine + phosphate <-> thymine + 2-deoxy-alpha-D-ribose 1-phosphate(2-) in the intracellular. thymidine:phosphate deoxy-alpha-D-ribosyltransferase (EC 2.4.2.2, 2.4.2.4), encoded by Mlut_04940 or MetaCyc_GHH6_493_MONOMER.
- H(+) + H2O + cytosine <-> NH4(+) + uracil in the intracellular. Cytosine aminohydrolase (EC 3.5.4.1), no gene assigned.
- uridine + phosphate <-> uracil + alpha-D-ribose 1-phosphate(2-) in the intracellular. Uridine:phosphate alpha-D-ribosyltransferase (EC 2.4.2.2, 2.4.2.3), no gene assigned.
- (6R)-5,10-methylenetetrahydrofolate + dUMP <-> dTMP + dihydrofolate(2-) in the intracellular. 5,10-Methylenetetrahydrofolate:dUMP C-methyltransferase (EC 2.1.1.45), encoded by Mlut_17460 or MetaCyc_GHH6_1743_MONOMER.
- dTDP + ADP <-> dTMP + ATP in the intracellular. ATP:dTMP phosphotransferase (EC 2.7.4.12, 2.7.4.9), encoded by Mlut_03690 or MetaCyc_GHH6_368_MONOMER.
- H(+) + dTMP + ADP <-> ATP + thymidine in the intracellular. ATP:thymidine 5'-phosphotransferase (EC 2.7.1.21), encoded by Mlut_02120 or MetaCyc_GHH6_212_MONOMER.
- diphosphate(3-) + A 3'-phosphopolynucleotide <-> UTP (3-) + A 3'-phosphopolynucleotide in the intracellular. UTP:RNA uridylyltransferase (EC 2.7.7.48, 2.7.7.52, 2.7.7.6), encoded by Mlut_12540 or Mlut_16900 or Mlut_17240 or Mlut_17250.
- UDP + A 3'-phosphopolynucleotide <-> A 3'-phosphopolynucleotide + phosphate in the intracellular. polyribonucleotide:phosphate uridylyltransferase (EC 2.7.7.8), encoded by Mlut_07100.
- A 3'-phosphopolynucleotide + CTP(3-) <-> diphosphate(3-) + A 3'-phosphopolynucleotide in the intracellular. CTP:RNA cytidylyltransferase (DNA-directed) (EC 2.7.7.48, 2.7.7.6), encoded by Mlut_12540 or Mlut_16900 or Mlut_17240 or Mlut_17250.
- CDP + A 3'-phosphopolynucleotide <-> A 3'-phosphopolynucleotide + phosphate in the intracellular. polyribonucleotide:phosphate cytidylyltransferase (EC 2.7.7.8), encoded by Mlut_07100.
- diphosphate(3-) + DNA <-> dCTP(3-) + DNA in the intracellular. Deoxycytidine triphosphate:DNA deoxynucleotidyltransferase (DNA-directed) (EC 2.7.7.7), encoded by Mlut_00020 or Mlut_02650 or Mlut_03680 or Mlut_08390 or Mlut_11120 or Mlut_12440 or Mlut_13490 or Mlut_15120 or Mlut_15780.
- 2 H(+) + dCDP + UMP(2-) <-> uridine + dCTP(3-) in the intracellular. dCTP:uridine 5'-phosphotransferase (EC 2.7.1.48), encoded by Mlut_10560.
- H(+) + ATP + dCDP <-> dCTP(3-) + ADP in the intracellular. ATP:dCDP phosphotransferase (EC 2.7.4.6), encoded by Mlut_10080 or MetaCyc_GHH6_1006_MONOMER.
- H(+) + dADP + UMP(2-) <-> dATP + uridine in the intracellular. dATP:uridine 5'-phosphotransferase (EC 2.7.1.48), encoded by Mlut_10560.
- 2 H(+) + dGDP + UMP(2-) <-> uridine + dGTP(3-) in the intracellular. dGTP:uridine 5'-phosphotransferase (EC 2.7.1.48), encoded by Mlut_10560.
- 2 H(+) + dTDP + UMP(2-) <-> uridine + dTTP(3-) in the intracellular. dTTP:uridine 5'-phosphotransferase (EC 2.7.1.48), encoded by Mlut_10560.
- diphosphate(3-) + DNA <-> dTTP(3-) + DNA in the intracellular. deoxythymidine triphosphate:DNA deoxynucleotidyltransferase (DNA-directed) (EC 2.7.7.7), encoded by Mlut_00020 or Mlut_02650 or Mlut_03680 or Mlut_08390 or Mlut_11120 or Mlut_12440 or Mlut_13490 or Mlut_15120 or Mlut_15780.
- H(+) + dTDP + ATP <-> dTTP(3-) + ADP in the intracellular. ATP:dTDP phosphotransferase (EC 2.7.4.6), encoded by Mlut_10080 or MetaCyc_GHH6_1006_MONOMER.
- H(+) + diphosphate(3-) + UMP(2-) <-> UTP (3-) + H2O in the intracellular. Uridine triphosphate pyrophosphohydrolase (EC 3.1.3.31, 3.1.4.1, 3.6.1.19, 3.6.1.23, 3.6.1.8, 3.6.1.9), encoded by Mlut_04970 or Mlut_08380.
- H(+) + UDP + ATP <-> UTP (3-) + ADP in the intracellular. ATP:UDP phosphotransferase (EC 2.7.4.6), encoded by Mlut_10080.
- 2 H(+) + CTP(3-) + ADP + L-glutamate + phosphate <-> UTP (3-) + H2O + ATP + L-glutamine zwitterion in the intracellular. UTP:L-glutamine amido-ligase (ADP-forming) (EC 6.3.4.2), encoded by Mlut_14180 or MetaCyc_GHH6_1415_MONOMER.
- H2O + 2 ATP + L-glutamine zwitterion + bicarbonate <-> 2 H(+) + carbamoyl phosphate(2-) + 2 ADP + L-glutamate + phosphate in the intracellular. hydrogen-carbonate:L-glutamine amido-ligase (ADP-forming, carbamate-phosphorylating) (EC 6.3.5.5), encoded by Mlut_12580 or Mlut_12590 or MetaCyc_GHH6_1255_MONOMER or MetaCyc_GHH6_1256_MONOMER.
- H(+) + N-carbamoyl-L-aspartate(2-) + phosphate <-> carbamoyl phosphate(2-) + L-aspartate(1-) in the intracellular. carbamoyl-phosphate:L-aspartate carbamoyltransferase (EC 2.1.3.2), encoded by Mlut_12620 or MetaCyc_GHH6_1259_MONOMER.
- H(+) + H(+) + UDP + phosphate <-> UTP (3-) + H2O in the intracellular. UTP phosphohydrolase (EC 3.1.3.31, 3.1.3.8, 3.6.1.15, 3.6.1.28, 3.6.1.3, 3.6.1.39, 3.6.1.5, 3.6.1.6, 3.6.1.9, 3.6.3.44, 3.6.4.1, 3.6.4.12, 3.6.4.13, 3.6.4.2, 3.6.4.8, 3.6.4.9), no gene assigned.
- H(+) + ATP + dUDP <-> dUTP(3-) + ADP in the intracellular. ATP:dUDP phosphotransferase (EC 2.7.4.6), encoded by Mlut_10080 or MetaCyc_GHH6_1006_MONOMER.
- UDP + H2O <-> H(+) + UMP(2-) + phosphate in the intracellular. UDP phosphohydrolase (EC 3.1.3.31, 3.6.1.15, 3.6.1.22, 3.6.1.42, 3.6.1.5, 3.6.1.6, 3.6.1.9, 3.6.4.9), no gene assigned.
- orotate + succinate(2-) <-> (S)-dihydroorotate + fumarate(2-) in the intracellular. (S)-dihydroorotate:fumarate oxidoreductase (EC 1.3.98.1), encoded by Mlut_12260 or MetaCyc_GHH6_1223_MONOMER.
- H2O + (S)-dihydroorotate <-> H(+) + N-carbamoyl-L-aspartate(2-) in the intracellular. (S)-dihydroorotate amidohydrolase (EC 3.5.2.3), encoded by Mlut_12610 or MetaCyc_GHH6_1258_MONOMER.
- orotate + a quinol <-> a quinone + (S)-dihydroorotate in the intracellular. (S)-dihydroorotate:quinone oxidoreductase (EC 1.3.5.2), encoded by Mlut_12260.
- H(+) + NADH(2-) + orotate <-> (S)-dihydroorotate + NAD(+) in the intracellular. (S)-dihydroorotate:NAD+ oxidoreductase (EC 1.3.1.14, 1.3.3.2, 1.3.99.11), encoded by Mlut_12260 or MetaCyc_GHH6_1223_MONOMER.
- H(+) + 3-oxopropanoate + NADPH <-> NADP(+) + 3-hydroxypropanoate in the intracellular. 3-hydroxypropionate:NADP+ oxidoreductase (EC 1.1.1.-, 1.1.1.298), encoded by Mlut_02660.
- H(+) + thioredoxin disulfide + NADPH <-> thioredoxin + NADP(+) in the intracellular. NADPH:oxidized-thioredoxin oxidoreductase (EC 1.6.4.5, 1.8.1.9), encoded by Mlut_00630 or Mlut_23380 or MetaCyc_GHH6_63_MONOMER or MetaCyc_GHH6_2335_MONOMER.
- thioredoxin + UDP <-> thioredoxin disulfide + H2O + dUDP in the intracellular. 2'-Deoxyuridine 5'-diphosphate:oxidized-thioredoxin 2'-oxidoreductase (EC 1.17.4.1), encoded by Mlut_10490 or Mlut_10500.
- thioredoxin + CDP <-> thioredoxin disulfide + H2O + dCDP in the intracellular. 2'-Deoxycytidine diphosphate:oxidized-thioredoxin 2'-oxidoreductase (EC 1.17.4.1), encoded by Mlut_10490 or Mlut_10500 or MetaCyc_GHH6_1047_MONOMER.
- dCDP + ADP <-> dCMP(2-) + ATP in the intracellular. ATP:dCMP phosphotransferase (EC 2.7.4.14, 2.7.4.25, 2.7.4.-), encoded by Mlut_14050 or MetaCyc_GHH6_1402_MONOMER.
- H2O + dCDP <-> H(+) + dCMP(2-) + phosphate in the intracellular. dCDP nucleotidohydrolase (EC 3.6.1.12, 3.6.1.15, 3.6.1.19, 3.6.1.6, 3.6.1.9), encoded by Mlut_14050.
- H(+) + CDP + ATP <-> CTP(3-) + ADP in the intracellular. ATP:CDP phosphotransferase (EC 2.7.4.3, 2.7.4.6), encoded by Mlut_10080 or MetaCyc_GHH6_1006_MONOMER.
- H2O + CTP(3-) <-> H(+) + CDP + phosphate in the intracellular. CTP phosphohydrolase (EC 3.1.3.2, 3.1.3.8, 3.1.4.16, 3.1.4.37, 3.6.1.15, 3.6.1.28, 3.6.1.3, 3.6.1.5, 3.6.1.6, 3.6.1.9, 3.6.3.44, 3.6.4.1, 3.6.4.12, 3.6.4.13, 3.6.4.2, 3.6.4.8, 3.6.4.9), no gene assigned.
- CDP + ADP <-> ATP + CMP in the intracellular. ATP:CMP phosphotransferase (EC 2.7.4.14, 2.7.4.25, 2.7.4.3), encoded by Mlut_14050 or MetaCyc_GHH6_1402_MONOMER.
- H2O + CDP <-> H(+) + CMP + phosphate in the intracellular. CDP phosphohydrolase (EC 3.1.3.2, 3.1.3.31, 3.1.4.16, 3.1.4.37, 3.6.1.15, 3.6.1.5, 3.6.1.6, 3.6.1.9, 3.6.4.9), no gene assigned.

Genes: Mlut_10490, Mlut_10500, Mlut_06760, Mlut_14050, MetaCyc_GHH6_675_MONOMER, MetaCyc_GHH6_1402_MONOMER, Mlut_12580, Mlut_12590, MetaCyc_GHH6_1255_MONOMER, MetaCyc_GHH6_1256_MONOMER, Mlut_12620, MetaCyc_GHH6_1259_MONOMER, Mlut_12610, MetaCyc_GHH6_1258_MONOMER, Mlut_12260, MetaCyc_GHH6_1223_MONOMER, Mlut_01980, MetaCyc_GHH6_198_MONOMER, Mlut_07100, Mlut_12540, Mlut_16900, Mlut_17240, Mlut_17250, Mlut_10080, Mlut_18990, Mlut_14180, MetaCyc_GHH6_1415_MONOMER, Mlut_03340, Mlut_12630, MetaCyc_GHH6_333_MONOMER, MetaCyc_GHH6_1260_MONOMER, Mlut_10560, MetaCyc_GHH6_1054_MONOMER, MetaCyc_GHH6_1006_MONOMER, Mlut_04930, MetaCyc_GHH6_492_MONOMER, Mlut_00630, Mlut_23380, MetaCyc_GHH6_63_MONOMER, MetaCyc_GHH6_2335_MONOMER, MetaCyc_GHH6_1047_MONOMER, MetaCyc_GHH6_1896_MONOMER, Mlut_00020, Mlut_02650, Mlut_03680, Mlut_08390, Mlut_11120, Mlut_12440, Mlut_13490, Mlut_15120, Mlut_15780, Mlut_13120, Mlut_04970, Mlut_08380, MetaCyc_GHH6_1309_MONOMER, Mlut_03690, Mlut_02120, MetaCyc_GHH6_212_MONOMER, Mlut_05610, Mlut_04940, MetaCyc_GHH6_493_MONOMER, Mlut_17460, MetaCyc_GHH6_1743_MONOMER, MetaCyc_GHH6_368_MONOMER, Mlut_12570, MetaCyc_GHH6_1254_MONOMER, Mlut_02660

Subsystem: Pyrimidine metabolism